Transport, Inner Membrane in an organism or community that the file does not name (part 1 of 3)
Subsystem of SRR9219907.asm1 (Gibbons-Lab/2021_microbiome_course_data), a genome-scale metabolic model of an organism or community that the file does not name. It holds 405 reactions and 337 genes.
The model file names no subsystems; reactions are grouped by the subsystem or pathway that their identifiers have in BiGG, VMH, KEGG or MetaCyc, so a group may be only a fragment of its pathway.

1. 1,2 diacylglycerol transport via flipping (periplasm to cytoplasm, n-C14:0) (12DGR140tipp)
   1,2-Diacyl-sn-glycerol (ditetradecanoyl, n-C14:0) [periplasm] => 1,2-Diacyl-sn-glycerol (ditetradecanoyl, n-C14:0) [cytosol]

2. 1,2 diacylglycerol transport via flipping (periplasm to cytoplasm, n-C16:0) (12DGR160tipp)
   1,2-Diacyl-sn-glycerol (dihexadecanoyl, n-C16:0) [periplasm] => 1,2-Diacyl-sn-glycerol (dihexadecanoyl, n-C16:0) [cytosol]

3. 1,2 diacylglycerol transport via flipping (periplasm to cytoplasm, n-C18:0) (12DGR180tipp)
   1,2-Diacyl-sn-glycerol (dioctadecanoyl, n-C18:0) [periplasm] => 1,2-Diacyl-sn-glycerol (dioctadecanoyl, n-C18:0) [cytosol]

4. 1,2 diacylglycerol transport via flipping (periplasm to cytoplasm, n-C18:1) (12DGR181tipp)
   1,2-Diacyl-sn-glycerol (dioctadec-11-enoyl, n-C18:1) [periplasm] => 1,2-Diacyl-sn-glycerol (dioctadec-11-enoyl, n-C18:1) [cytosol]

5. (R)-Propane-1,2-diol facilitated transport (periplasm) (12PPDRtpp)
   (R)-Propane-1,2-diol [periplasm] <=> (R)-Propane-1,2-diol [cytosol]
   Genes: k141_547_41

6. (S)-Propane-1,2-diol facilitated transport (periplasm) (12PPDStpp)
   (S)-Propane-1,2-diol [periplasm] <=> (S)-Propane-1,2-diol [cytosol]
   Genes: k141_547_41

7. 1,4-alpha-D-glucan transport via ABC system (periplasm) (14GLUCANabcpp)
   1,4-alpha-D-glucan [periplasm] + ATP [cytosol] + H2O [cytosol] => 1,4-alpha-D-glucan [cytosol] + ADP [cytosol] + H+ [cytosol] + Phosphate [cytosol]
   Genes: k141_669_22 and k141_669_23 and k141_669_24 and k141_669_26

8. 2,3-diaminopropionate transport in via proton symport (23DAPPAt2pp)
   2,3-diaminopropionate [periplasm] + H+ [periplasm] => 2,3-diaminopropionate [cytosol] + H+ [cytosol]

9. 2 5 diketo D gluconate transport via proton symport  reversible  periplasm (25DKGLCNt2rpp)
   2,5-diketo-D-gluconate [periplasm] + H+ [periplasm] => 2,5-diketo-D-gluconate [cytosol] + H+ [cytosol]

10. 2-Acyl-sn-glycero-3-phosphatidate (n-C12:0) transporter via facilitated diffusion (periplasm) (2AGPA120tipp)
   2-dodecanoyl-sn-glycerol 3-phosphate [periplasm] => 2-dodecanoyl-sn-glycerol 3-phosphate [cytosol]
   Genes: k141_1042_56

11. 2-Acyl-sn-glycero-3-phosphatidate (n-C14:1) transporter via facilitated diffusion (periplasm) (2AGPA141tipp)
   2-tetradec-7-enoyl-sn-glycerol 3-phosphate [periplasm] => 2-tetradec-7-enoyl-sn-glycerol 3-phosphate [cytosol]
   Genes: k141_1042_56

12. 2-Acyl-sn-glycero-3-phosphatidate (n-C16:1) transporter via facilitated diffusion (periplasm) (2AGPA161tipp)
   2-hexadec-9-enoyl-sn-glycerol 3-phosphate [periplasm] => 2-hexadec-9-enoyl-sn-glycerol 3-phosphate [cytosol]
   Genes: k141_1042_56

13. 2-Acyl-sn-glycero-3-phosphoethanolamine (n-C12:0) transporter via facilitated diffusion (periplasm) (2AGPE120tipp)
   2-Acyl-sn-glycero-3-phosphoethanolamine (n-C12:0) [periplasm] => 2-Acyl-sn-glycero-3-phosphoethanolamine (n-C12:0) [cytosol]
   Genes: k141_1042_56

14. 2-Acyl-sn-glycero-3-phosphoethanolamine (n-C14:0) transporter via facilitated diffusion (periplasm) (2AGPE140tipp)
   2-Acyl-sn-glycero-3-phosphoethanolamine (n-C14:0) [periplasm] => 2-Acyl-sn-glycero-3-phosphoethanolamine (n-C14:0) [cytosol]
   Genes: k141_1042_56

15. 2-Acyl-sn-glycero-3-phosphoethanolamine (n-C14:1) transporter via facilitated diffusion (periplasm) (2AGPE141tipp)
   2-Acyl-sn-glycero-3-phosphoethanolamine (n-C14:1) [periplasm] => 2-Acyl-sn-glycero-3-phosphoethanolamine (n-C14:1) [cytosol]
   Genes: k141_1042_56

16. 2-Acyl-sn-glycero-3-phosphoethanolamine (n-C16:0) transporter via facilitated diffusion (periplasm) (2AGPE160tipp)
   2-Acyl-sn-glycero-3-phosphoethanolamine (n-C16:0) [periplasm] => 2-Acyl-sn-glycero-3-phosphoethanolamine (n-C16:0) [cytosol]
   Genes: k141_1042_56

17. 2-Acyl-sn-glycero-3-phosphoethanolamine (n-C16:1) transporter via facilitated diffusion (periplasm) (2AGPE161tipp)
   2-Acyl-sn-glycero-3-phosphoethanolamine (n-C16:1) [periplasm] => 2-Acyl-sn-glycero-3-phosphoethanolamine (n-C16:1) [cytosol]
   Genes: k141_1042_56

18. 2-Acyl-sn-glycero-3-phosphoethanolamine (n-C18:0) transporter via facilitated diffusion (periplasm) (2AGPE180tipp)
   2-Acyl-sn-glycero-3-phosphoethanolamine (n-C18:0) [periplasm] => 2-Acyl-sn-glycero-3-phosphoethanolamine (n-C18:0) [cytosol]
   Genes: k141_1042_56

19. 2-Acyl-sn-glycero-3-phosphoethanolamine (n-C18:1) transporter via facilitated diffusion (periplasm) (2AGPE181tipp)
   2-Acyl-sn-glycero-3-phosphoethanolamine (n-C18:1) [periplasm] => 2-Acyl-sn-glycero-3-phosphoethanolamine (n-C18:1) [cytosol]
   Genes: k141_1042_56

20. 2-Acyl-sn-glycero-3-phosphoglycerol (n-C12:0) transporter via facilitated diffusion (periplasm) (2AGPG120tipp)
   2-Acyl-sn-glycero-3-phosphoglycerol (n-C12:0) [periplasm] => 2-Acyl-sn-glycero-3-phosphoglycerol (n-C12:0) [cytosol]
   Genes: k141_1042_56

21. 2-Acyl-sn-glycero-3-phosphoglycerol (n-C14:0) transporter via facilitated diffusion (periplasm) (2AGPG140tipp)
   2-Acyl-sn-glycero-3-phosphoglycerol (n-C14:0) [periplasm] => 2-Acyl-sn-glycero-3-phosphoglycerol (n-C14:0) [cytosol]
   Genes: k141_1042_56

22. 2-Acyl-sn-glycero-3-phosphoglycerol (n-C14:1) transporter via facilitated diffusion (periplasm) (2AGPG141tipp)
   2-Acyl-sn-glycero-3-phosphoglycerol (n-C14:1) [periplasm] => 2-Acyl-sn-glycero-3-phosphoglycerol (n-C14:1) [cytosol]
   Genes: k141_1042_56

23. 2-Acyl-sn-glycero-3-phosphoglycerol (n-C16:0) transporter via facilitated diffusion (periplasm) (2AGPG160tipp)
   2-Acyl-sn-glycero-3-phosphoglycerol (n-C16:0) [periplasm] => 2-Acyl-sn-glycero-3-phosphoglycerol (n-C16:0) [cytosol]
   Genes: k141_1042_56

24. 2-Acyl-sn-glycero-3-phosphoglycerol (n-C16:1) transporter via facilitated diffusion (periplasm) (2AGPG161tipp)
   2-Acyl-sn-glycero-3-phosphoglycerol (n-C16:1) [periplasm] => 2-Acyl-sn-glycero-3-phosphoglycerol (n-C16:1) [cytosol]
   Genes: k141_1042_56

25. 2-Acyl-sn-glycero-3-phosphoglycerol (n-C18:0) transporter via facilitated diffusion (periplasm) (2AGPG180tipp)
   2-Acyl-sn-glycero-3-phosphoglycerol (n-C18:0) [periplasm] => 2-Acyl-sn-glycero-3-phosphoglycerol (n-C18:0) [cytosol]
   Genes: k141_1042_56

26. 2-Acyl-sn-glycero-3-phosphoglycerol (n-C18:1) transporter via facilitated diffusion (periplasm) (2AGPG181tipp)
   2-Acyl-sn-glycero-3-phosphoglycerol (n-C18:1) [periplasm] => 2-Acyl-sn-glycero-3-phosphoglycerol (n-C18:1) [cytosol]
   Genes: k141_1042_56

27. 2 ketogluconate transporter (2DHGLCNkt_tpp)
   2-Dehydro-D-gluconate [periplasm] + H+ [periplasm] => 2-Dehydro-D-gluconate [cytosol] + H+ [cytosol]
   Genes: k141_996_97

28. D Glycerate 2 phosphate phosphate antiporter periplasm (2PGt6pp)
   D-Glycerate 2-phosphate [periplasm] + Phosphate [cytosol] => D-Glycerate 2-phosphate [cytosol] + Phosphate [periplasm]
   Genes: k141_354_35

29. H+/Isovalerate symport (periplasm) (3MBt2pp)
   3-Methylbutanoic acid [periplasm] + H+ [periplasm] => 3-Methylbutanoic acid [cytosol] + H+ [cytosol]
   Genes: k141_669_61

30. Na+/Isovalerate symport (periplasm) (3MBt4pp)
   3-Methylbutanoic acid [periplasm] + Sodium [periplasm] => 3-Methylbutanoic acid [cytosol] + Sodium [cytosol]
   Genes: k141_669_61

31. 3OXOADPt LPAREN pp RPAREN (3OXOADPt_pp)
   3-Oxoadipate [periplasm] + H+ [periplasm] => 3-Oxoadipate [cytosol] + H+ [cytosol]
   Genes: k141_527_109

32. 3 Phospho D glycerate phosphate antiporter periplasm (3PGt6pp)
   3-Phospho-D-glycerate [periplasm] + Phosphate [cytosol] => 3-Phospho-D-glycerate [cytosol] + Phosphate [periplasm]
   Genes: k141_354_35

33. P-aminobenzoyl glutamate:H+ symporter (4ABZGLUtr)
   4-aminobenzoyl-glutamate [periplasm] + H+ [periplasm] => 4-aminobenzoyl-glutamate [cytosol] + H+ [cytosol]
   Genes: k141_1065_15

34. 4 hydroxyphenylacetate transport in via proton symport periplasm (4HOXPACt2pp)
   4-Hydroxyphenylacetate [periplasm] + H+ [periplasm] => 4-Hydroxyphenylacetate [cytosol] + H+ [cytosol]
   Genes: k141_354_27

35. 4 hydroxyphenylacetate transport in via proton symport periplasm (4HOXPACt2pp_1)
   4 Hydroxyphenylacetic acid C8H8O3 [periplasm] + H+ [periplasm] => 4 Hydroxyphenylacetic acid C8H8O3 [cytosol] + H+ [cytosol]
   Genes: k141_354_27

36. 4-hydroxy-L-threonine transport (4HTHRtrpp)
   4-Hydroxy-L-threonine [periplasm] + H+ [periplasm] => 4-Hydroxy-L-threonine [cytosol] + H+ [cytosol]
   Genes: k141_818_29

37. 5-Dehydro-D-gluconate transport via proton symport, reversible (periplasm) (5DGLCNt2rpp)
   5-Dehydro-D-gluconate [periplasm] + H+ [periplasm] => 5-Dehydro-D-gluconate [cytosol] + H+ [cytosol]
   Genes: k141_1079_129

38. 5-Methylthio-D-ribose transport via proton symport (periplasm) (5MTRtpp)
   5-Methylthio-D-ribose [periplasm] + H+ [periplasm] => 5-Methylthio-D-ribose [cytosol] + H+ [cytosol]

39. Acetoacetate transport via proton symport  (periplasm) (ACACt2pp)
   Acetoacetate [periplasm] + H+ [periplasm] => Acetoacetate [cytosol] + H+ [cytosol]
   Genes: k141_354_52

40. Acetaldehyde reversible transport (periplasm) (ACALDtpp)
   Acetaldehyde [periplasm] <=> Acetaldehyde [cytosol]
   Genes: none (spontaneous)

41. N-acetylneuraminate proton symport (periplasm) (ACNAMt2pp)
   N-Acetylneuraminate [periplasm] + H+ [periplasm] => N-Acetylneuraminate [cytosol] + H+ [cytosol]
   Genes: k141_37_8

42. Citrate transport via sodium symport  periplasm (ACONCt4pp)
   Cis-Aconitate [periplasm] + Sodium [periplasm] => Cis-Aconitate [cytosol] + Sodium [cytosol]

43. O-Acetyl-L-serine export via facilitated transport (ACSERtpp)
   O-Acetyl-L-serine [cytosol] => O-Acetyl-L-serine [periplasm]
   Genes: k141_405_24 or k141_527_100

44. Acetate reversible transport via proton symport (periplasm) (ACt2rpp)
   Acetate [periplasm] + H+ [periplasm] => Acetate [cytosol] + H+ [cytosol]
   Genes: k141_1098_68 or k141_669_61

45. Na+/Acetate symport (periplasm) (ACt4pp)
   Acetate [periplasm] + Sodium [periplasm] => Acetate [cytosol] + Sodium [cytosol]
   Genes: k141_669_61

46. Acetate transport in via proton symport (ACt5pp)
   Acetate [periplasm] + 2 H+ [periplasm] => Acetate [cytosol] + 2 H+ [cytosol]
   Genes: k141_993_69

47. Adenine transport via proton symport (reversible) (periplasm) (ADEt2rpp)
   Adenine [periplasm] + H+ [periplasm] => Adenine [cytosol] + H+ [cytosol]
   Genes: k141_996_119 or k141_996_60 or k141_996_70

48. Adenosine transport in via proton symport (periplasm) (ADNt2pp)
   Adenosine [periplasm] + H+ [periplasm] => Adenosine [cytosol] + H+ [cytosol]
   Genes: k141_179_106 or k141_647_4

49. AEP transport via ABC system periplasm (AEPabcpp)
   2-Aminoethylphosphonate [periplasm] + ATP [cytosol] + H2O [cytosol] => 2-Aminoethylphosphonate [cytosol] + ADP [cytosol] + H+ [cytosol] + Phosphate [cytosol]
   Genes: k141_111_5 or (k141_113_71 and k141_948_20) or (k141_669_100 and k141_669_101 and k141_669_99)

50. Aminoimidazole riboside facilitated transport periplasm (AIRStpp)
   Aminoimidazole-riboside [periplasm] <=> Aminoimidazole-riboside [cytosol]

51. 2-oxoglutarate reversible transport via symport (periplasm) (AKGt2rpp)
   2-Oxoglutarate [periplasm] + H+ [periplasm] => 2-Oxoglutarate [cytosol] + H+ [cytosol]
   Genes: k141_527_109

52. D-alanyl-D-alanine (DalaDala) transport via ABC system (periplasm) (ALAALAabcpp)
   D-Alanyl-D-alanine [periplasm] + ATP [cytosol] + H2O [cytosol] => ADP [cytosol] + D-Alanyl-D-alanine [cytosol] + H+ [cytosol] + Phosphate [cytosol]
   Genes: (k141_506_10 and k141_506_11 and k141_506_7 and k141_506_9) or (k141_506_10 and k141_506_11 and k141_506_7 and k141_506_8 and k141_506_9) or (k141_993_52 and k141_993_53 and k141_993_54 and k141_993_55 and k141_993_56)

53. Allantoin transport in via proton symport (periplasm) (ALLTNt2rpp)
   Allantoin [periplasm] + H+ [periplasm] => Allantoin [cytosol] + H+ [cytosol]
   Genes: k141_812_94

54. D-allose transport via ABC system (periplasm) (ALLabcpp)
   D-Allose [periplasm] + ATP [cytosol] + H2O [cytosol] => ADP [cytosol] + D-Allose [cytosol] + H+ [cytosol] + Phosphate [cytosol]
   Genes: k141_669_82 and k141_669_83 and k141_669_84

55. Ampicilin transport  periplasm (APCtpp)
   Ampicillin [periplasm] => Ampicillin [cytosol]

56. L-asparagine reversible transport via proton symport (periplasm) (ASNt2rpp)
   L-Asparagine [periplasm] + H+ [periplasm] => L-Asparagine [cytosol] + H+ [cytosol]
   Genes: k141_239_9

57. Arsenite efflux via ATP hydrolysis (periplasm) (ASO3t8pp), EC 3.6.3.16
   Arsenite [cytosol] + ATP [cytosol] + H2O [cytosol] => ADP [cytosol] + Arsenite [periplasm] + H+ [cytosol] + Phosphate [cytosol]
   Genes: k141_340_17

58. Arsenate reversible transport via symport (periplasm) (ASO4rt2rpp)
   Arsenate [periplasm] + H+ [periplasm] => Arsenate [cytosol] + H+ [cytosol]
   Genes: k141_340_27 or k141_736_77

59. L-aspartate transport via ABC system (periplasm) (ASPabcpp), EC 3.6.3.21
   L-Aspartate [periplasm] + ATP [cytosol] + H2O [cytosol] => ADP [cytosol] + L-Aspartate [cytosol] + H+ [cytosol] + Phosphate [cytosol]
   Genes: (k141_824_72 and k141_824_73 and k141_824_74 and k141_824_75) or (k141_908_2 and k141_908_3 and k141_908_4 and k141_908_5)

60. L-aspartate uptake via facillitated diffusion (ASPtpp)
   L-Aspartate [periplasm] <=> L-Aspartate [cytosol]
   Genes: k141_952_152

61. Succinate:aspartate antiporter (periplasm) (SUCASPtpp)
   L-Aspartate [periplasm] + Succinate [cytosol] <=> L-Aspartate [cytosol] + Succinate [periplasm]
   Genes: k141_1079_4 or k141_669_119 or k141_824_41

62. Succinate transport via diffusion in (periplasm) (SUCCt1pp)
   Succinate [periplasm] <=> Succinate [cytosol]
   Genes: k141_952_152

63. Citrate transport via succinate antiport (periplasm) (CITt7pp)
   Citrate [periplasm] + Succinate [cytosol] => Citrate [cytosol] + Succinate [periplasm]
   Genes: k141_824_32

64. Succinate transport via proton symport (2 H) (periplasm) (SUCCt2_2pp)
   2 H+ [periplasm] + Succinate [periplasm] => 2 H+ [cytosol] + Succinate [cytosol]
   Genes: k141_1098_68 or k141_993_69

65. Succinate:fumarate antiporter (periplasm) (SUCFUMtpp)
   Fumarate [periplasm] + Succinate [cytosol] <=> Fumarate [cytosol] + Succinate [periplasm]
   Genes: k141_1079_4 or k141_669_119 or k141_824_41

66. Fumarate transport via diffusion in (periplasm) (FUMt1pp)
   Fumarate [periplasm] <=> Fumarate [cytosol]
   Genes: k141_952_152

67. Succintate transport via proton symport (3 H) (periplasm) (SUCCt2_3pp)
   3 H+ [periplasm] + Succinate [periplasm] => 3 H+ [cytosol] + Succinate [cytosol]
   Genes: k141_1079_4 or k141_669_119

68. Succinate:malate antiporter (periplasm) (SUCMALtpp)
   L-Malate [periplasm] + Succinate [cytosol] <=> L-Malate [cytosol] + Succinate [periplasm]
   Genes: k141_1079_4 or k141_669_119 or k141_824_41

69. Succinate:D-tartrate antiporter (periplasm) (SUCTARTtpp)
   Succinate [cytosol] + D-tartrate [periplasm] <=> Succinate [periplasm] + D-tartrate [cytosol]
   Genes: k141_669_119

70. Tartrate/succinate antiporter (periplasm) (TARTRt7pp)
   Succinate [cytosol] + L-tartrate [periplasm] <=> Succinate [periplasm] + L-tartrate [cytosol]
   Genes: k141_736_5

71. Aspartate transport via proton symport (2 H) (periplasm) (ASPt2_2pp)
   L-Aspartate [periplasm] + 2 H+ [periplasm] => L-Aspartate [cytosol] + 2 H+ [cytosol]
   Genes: k141_993_69

72. L-asparate transport via proton symport (3 H) (periplasm) (ASPt2_3pp)
   L-Aspartate [periplasm] + 3 H+ [periplasm] => L-Aspartate [cytosol] + 3 H+ [cytosol]
   Genes: k141_1079_4 or k141_669_119

73. L-aspartate transport in via proton symport (periplasm) (ASPt2pp)
   L-Aspartate [periplasm] + H+ [periplasm] => L-Aspartate [cytosol] + H+ [cytosol]
   Genes: k141_669_71

74. Beta-alanine transport in via proton symport (periplasm) (BALAt2pp)
   Beta-Alanine [periplasm] + H+ [periplasm] => Beta-Alanine [cytosol] + H+ [cytosol]
   Genes: k141_1079_80 or k141_143_34 or k141_716_31

75. Butanesulfonate transport via ABC system (periplasm) (BUTSO3abcpp)
   ATP [cytosol] + Butanesulfonate [periplasm] + H2O [cytosol] => ADP [cytosol] + Butanesulfonate [cytosol] + H+ [cytosol] + Phosphate [cytosol]
   Genes: k141_428_6 or k141_55_28 or (k141_428_5 and k141_428_6) or (k141_55_25 and k141_55_28) or (k141_428_5 and k141_428_6 and k141_428_8) or (k141_55_25 and k141_55_26 and k141_55_28)

76. Butyrate transport via proton symport, reversible (periplasm) (BUTt2rpp)
   Butyrate (n-C4:0) [periplasm] + H+ [periplasm] => Butyrate (n-C4:0) [cytosol] + H+ [cytosol]
   Genes: k141_354_52 or k141_669_61

77. Butyrate transport via sodium symport (periplasm) (BUTt4pp)
   Butyrate (n-C4:0) [periplasm] + Sodium [periplasm] => Butyrate (n-C4:0) [cytosol] + Sodium [cytosol]
   Genes: k141_669_61

78. Benzoate transport in via proton symport (periplasm) (BZt1pp)
   Benzoate [periplasm] + H+ [periplasm] => Benzoate [cytosol] + H+ [cytosol]
   Genes: k141_428_16

79. Benzoate transport in via proton symport  2H (BZt2_pp)
   Benzoate [periplasm] + 2 H+ [periplasm] => Benzoate [cytosol] + 2 H+ [cytosol]
   Genes: k141_993_69

80. Calcium transport via ABC system (periplasm) (CA2abcpp), EC 3.6.3.8
   ATP [cytosol] + Calcium [periplasm] + H2O [cytosol] => ADP [cytosol] + Calcium [cytosol] + H+ [cytosol] + Phosphate [cytosol]
   Genes: k141_1079_109

81. L-Cysteinylglycine (Cys-Gly) transport via ABC system (periplasm) (CGLYabcpp)
   ATP [cytosol] + Cys Gly [periplasm] + H2O [cytosol] => ADP [cytosol] + Cys Gly [cytosol] + H+ [cytosol] + Phosphate [cytosol]
   Genes: k141_993_52 and k141_993_53 and k141_993_54 and k141_993_55 and k141_993_56

82. Citrate proton symport periplasm (CITt_kt)
   Citrate [periplasm] + H+ [periplasm] => Citrate [cytosol] + H+ [cytosol]
   Genes: k141_45_15 or k141_527_109

83. Chloramphenicol transport via diffusion  periplasm to cytosol (CMt2ppi)
   Chloramphenicol [periplasm] => Chloramphenicol [cytosol]

84. CO2 transporter via diffusion (periplasm) (CO2tpp)
   CO2 [periplasm] <=> CO2 [cytosol]
   Genes: none (spontaneous)

85. Coprogen transport via ABC system (periplasm) (CPGNabcpp)
   ATP [cytosol] + Coprogen [periplasm] + H2O [cytosol] => ADP [cytosol] + Coprogen [cytosol] + H+ [cytosol] + Phosphate [cytosol]
   Genes: k141_1055_49 and k141_1055_50 and k141_1055_51

86. Creatine transport via proton symport  reversible  periplasm (CREATtpp)
   Creatine cytosol [periplasm] + H+ [periplasm] => Creatine cytosol [cytosol] + H+ [cytosol]
   Genes: k141_669_106

87. L-carnitine transport via ABC system (periplasm) (CRNabcpp)
   ATP [cytosol] + L-Carnitine [periplasm] + H2O [cytosol] => ADP [cytosol] + L-Carnitine [cytosol] + H+ [cytosol] + Phosphate [cytosol]
   Genes: (k141_143_48 and k141_143_49) or (k141_787_31 and k141_787_32) or (k141_143_48 and k141_143_49 and k141_143_50)

88. L-carnitine outward transport (H+ antiport) (CRNt2rpp)
   L-Carnitine [periplasm] + H+ [periplasm] => L-Carnitine [cytosol] + H+ [cytosol]
   Genes: k141_669_106

89. Carnitine/butyrobetaine antiporter (periplasm) (CRNt7pp)
   L-Carnitine [periplasm] + Gamma-butyrobetaine [cytosol] => L-Carnitine [cytosol] + Gamma-butyrobetaine [periplasm]
   Genes: k141_113_96

90. Cytosine transport in via proton symport (periplasm) (CSNt2pp)
   Cytosine [periplasm] + H+ [periplasm] => Cytosine [cytosol] + H+ [cytosol]

91. Crotonobetaine transport via ABC system (periplasm) (CTBTabcpp)
   ATP [cytosol] + Crotonobetaine [periplasm] + H2O [cytosol] => ADP [cytosol] + Crotonobetaine [cytosol] + H+ [cytosol] + Phosphate [cytosol]
   Genes: k141_143_48 and k141_143_49 and k141_143_50

92. Cronobetaine outward transport (H+ antiport) (CTBTt2rpp)
   Crotonobetaine [periplasm] + H+ [periplasm] <=> Crotonobetaine [cytosol] + H+ [cytosol]
   Genes: k141_669_106

93. Copper transport via ABC system (periplasm) (CUabcpp), EC 3.6.3.4
   ATP [cytosol] + Copper [periplasm] + H2O [cytosol] => ADP [cytosol] + Copper [cytosol] + H+ [cytosol] + Phosphate [cytosol]
   Genes: k141_145_109 or (k141_355_102 and k141_355_103)

94. Cyanate transport via proton symport  periplasm (CYANt2pp)
   Hydrogen cyanide [periplasm] + H+ [periplasm] => Hydrogen cyanide [cytosol] + H+ [cytosol]
   Genes: k141_803_10

95. Cyanate transport via proton symport (periplasm) (CYNTt2pp)
   Cyanate [periplasm] + H+ [periplasm] => Cyanate [cytosol] + H+ [cytosol]

96. D-cysteine uptake via ABC system (periplasm) (CYSDabcpp)
   ATP [cytosol] + D-Cysteine [periplasm] + H2O [cytosol] => ADP [cytosol] + D-Cysteine [cytosol] + H+ [cytosol] + Phosphate [cytosol]

97. Cytidine transport in via proton symport (periplasm) (CYTDt2pp)
   Cytidine [periplasm] + H+ [periplasm] => Cytidine [cytosol] + H+ [cytosol]
   Genes: k141_179_106 or k141_647_4

98. Co transport via diffusion (periplasm to cytosol) (Cotpp)
   Carbon monoxide [periplasm] <=> Carbon monoxide [cytosol]
   Genes: none (spontaneous)

99. Deoxyadenosine transport in via proton symport (periplasm) (DADNt2pp)
   Deoxyadenosine [periplasm] + H+ [periplasm] => Deoxyadenosine [cytosol] + H+ [cytosol]
   Genes: k141_179_106 or k141_647_4

100. D-alanine transport via ABC peptide transporter (DALAabcpp)
   D-Alanine [periplasm] + ATP [cytosol] + H2O [cytosol] => ADP [cytosol] + D-Alanine [cytosol] + H+ [cytosol] + Phosphate [cytosol]
   Genes: k141_44_25 and k141_44_26 and k141_44_27 and k141_44_28 and k141_44_31

101. D-alanine transport in via proton symport (periplasm) (DALAt2pp)
   D-Alanine [periplasm] + H+ [periplasm] => D-Alanine [cytosol] + H+ [cytosol]
   Genes: k141_1079_80 or k141_716_31

102. M-diaminopimelic acid ABC transport (periplasm) (DAPabcpp)
   Meso-2,6-Diaminoheptanedioate [periplasm] + ATP [cytosol] + H2O [cytosol] => Meso-2,6-Diaminoheptanedioate [cytosol] + ADP [cytosol] + H+ [cytosol] + Phosphate [cytosol]
   Genes: k141_355_47

103. Deoxycytidine transport in via proton symport (periplasm) (DCYTt2pp)
   Deoxycytidine [periplasm] + H+ [periplasm] => Deoxycytidine [cytosol] + H+ [cytosol]
   Genes: k141_179_106 or k141_647_4

104. 2-dehydro-3-deoxy-D-gluconate transport via proton symport, reversible (periplasm) (DDGLCNt2rpp)
   2-Dehydro-3-deoxy-D-gluconate [periplasm] + H+ [periplasm] => 2-Dehydro-3-deoxy-D-gluconate [cytosol] + H+ [cytosol]
   Genes: k141_547_58

105. Deoxyguanosine transport in via proton symport (periplasm) (DGSNt2pp)
   Deoxyguanosine [periplasm] + H+ [periplasm] => Deoxyguanosine [cytosol] + H+ [cytosol]
   Genes: k141_647_4

106. Dihydroxyacetone transport via facilitated diffusion (periplasm) (DHAtpp)
   Dihydroxyacetone [periplasm] <=> Dihydroxyacetone [cytosol]

107. Deoxyinosine transport in via proton symport (periplasm) (DINSt2pp)
   Deoxyinosine [periplasm] + H+ [periplasm] => Deoxyinosine [cytosol] + H+ [cytosol]
   Genes: k141_647_4

108. Deoxy D ribose transport via proton symport periplasm (DRIBtpp)
   Deoxyribose [periplasm] + H+ [periplasm] => Deoxyribose [cytosol] + H+ [cytosol]
   Genes: k141_1042_24

109. D-serine transport in via proton symport (periplasm) (DSERt2pp)
   H+ [periplasm] + D-Serine [periplasm] => H+ [cytosol] + D-Serine [cytosol]
   Genes: k141_1079_80 or k141_716_31

110. Deoxyuridine transport in via proton symport (periplasm) (DURIt2pp)
   Deoxyuridine [periplasm] + H+ [periplasm] => Deoxyuridine [cytosol] + H+ [cytosol]
   Genes: k141_179_106 or k141_647_4

111. D-xylonate reversible tranposrt (periplasm) (DXYLONtpp)
   D-Xylonate [periplasm] <=> D-Xylonate [cytosol]

112. 1-deoxy-d-xyluose transport (DXYLUDtpp)
   1-deoxy-D-xylulose [periplasm] + H+ [periplasm] => 1-deoxy-D-xylulose [cytosol] + H+ [cytosol]

113. D-lactate transport via proton symport (periplasm) (D_LACt2pp)
   H+ [periplasm] + D-Lactate [periplasm] => H+ [cytosol] + D-Lactate [cytosol]
   Genes: k141_736_97 or k141_996_10

114. Ethanolamine transport in via proton symport (ETHAt2pp)
   Ethanolamine [periplasm] + H+ [periplasm] => Ethanolamine [cytosol] + H+ [cytosol]
   Genes: k141_111_26

115. Ethanesulfonate transport via ABC system (periplasm) (ETHSO3abcpp)
   ATP [cytosol] + Ethanesulfonate [periplasm] + H2O [cytosol] => ADP [cytosol] + Ethanesulfonate [cytosol] + H+ [cytosol] + Phosphate [cytosol]
   Genes: k141_428_6 or k141_55_28 or (k141_428_5 and k141_428_6) or (k141_55_25 and k141_55_28) or (k141_428_5 and k141_428_6 and k141_428_8) or (k141_55_25 and k141_55_26 and k141_55_28)

116. Ethanol reversible transport via diffusion (periplasm) (ETOHtrpp)
   Ethanol [periplasm] <=> Ethanol [cytosol]
   Genes: none (spontaneous)

117. Fructose-6-phosphate transport via phosphate antiport (periplasm) (F6Pt6_2pp)
   D-Fructose 6-phosphate [periplasm] + 2 Phosphate [cytosol] => D-Fructose 6-phosphate [cytosol] + 2 Phosphate [periplasm]
   Genes: k141_996_72

118. Fatty-acid--CoA ligase (butanoate transport via vectoral Co-A coupling) (FACOAL40t2pp)
   ATP [cytosol] + Butyrate (n-C4:0) [periplasm] + CoA [cytosol] + H+ [periplasm] => AMP [cytosol] + Butanoyl-CoA [cytosol] + H+ [cytosol] + Diphosphate [cytosol]
   Genes: k141_45_25

119. Fatty-acid--CoA ligase (isovalerate transport via vectoral Co-A coupling) (FACOAL50It2pp)
   3-Methylbutanoic acid [periplasm] + ATP [cytosol] + CoA [cytosol] + H+ [periplasm] => AMP [cytosol] + H+ [cytosol] + Isovaleryl-CoA [cytosol] + Diphosphate [cytosol]
   Genes: k141_45_25

120. Fatty-acid--CoA ligase (pentanoate / valerate transport via vectoral Co-A coupling) (FACOAL50t2pp)
   ATP [cytosol] + CoA [cytosol] + H+ [periplasm] + Pentanoate [periplasm] => AMP [cytosol] + H+ [cytosol] + Diphosphate [cytosol] + Pentanoyl-CoA [cytosol]
   Genes: k141_162_30 or k141_355_158 or k141_45_25

121. FAD transporter, periplasm (FADt)
   FAD [cytosol] => FAD [periplasm]
   Genes: k141_45_12

122. Formaldehyde transport via diffusion (periplasm) (FALDtpp)
   Formaldehyde [periplasm] <=> Formaldehyde [cytosol]
   Genes: none (spontaneous)

123. Iron (III) transport via ABC system (GTP) (periplasm) (FE3Gabcpp)
   Iron (Fe3+) [periplasm] + GTP [cytosol] + H2O [cytosol] => Iron (Fe3+) [cytosol] + GDP [cytosol] + H+ [cytosol] + Phosphate [cytosol]
   Genes: k141_116_71

124. Enterochelin transport2 via ABC system periplasm (FEENTER2tpp)
   ATP [cytosol] + Enterochelin [cytosol] + H2O [cytosol] => ADP [cytosol] + Enterochelin [periplasm] + H+ [cytosol] + Phosphate [cytosol]
   Genes: k141_145_74 or k141_55_6

125. Enterochelin transport (secretion) (FEENTERtpp)
   Enterochelin [cytosol] + H+ [periplasm] => Enterochelin [periplasm] + H+ [cytosol]
   Genes: k141_824_10

126. FMN transporter, periplasm (FMNt)
   FMN C17H19N4O9P [cytosol] => FMN C17H19N4O9P [periplasm]
   Genes: k141_45_12

127. Formamide transport (FOAMtrpp)
   Formamide [cytosol] <=> Formamide [periplasm]

128. Fructoselysine transport via proton symport (periplasm) (FRULYSt2pp)
   Fructoselysine [periplasm] + H+ [periplasm] => Fructoselysine [cytosol] + H+ [cytosol]
   Genes: k141_116_33

129. D-fructuronate transport via proton symport, reversible (periplasm) (FRUURt2rpp)
   D-Fructuronate [periplasm] + H+ [periplasm] => D-Fructuronate [cytosol] + H+ [cytosol]
   Genes: k141_42_6

130. L-fucose transport via proton symport (periplasm) (FUCtpp)
   L-Fucose [periplasm] + H+ [periplasm] => L-Fucose [cytosol] + H+ [cytosol]
   Genes: k141_1042_24

131. Fumarate transport via proton symport (2 H) (periplasm) (FUMt2_2pp)
   Fumarate [periplasm] + 2 H+ [periplasm] => Fumarate [cytosol] + 2 H+ [cytosol]
   Genes: k141_993_69

132. Fumarate transport via proton symport (3 H) (periplasm) (FUMt2_3pp)
   Fumarate [periplasm] + 3 H+ [periplasm] => Fumarate [cytosol] + 3 H+ [cytosol]
   Genes: k141_1079_4 or k141_669_119 or k141_824_41

133. Sn-glycerol-3-phosphocholine transport via ABC system (periplasm) (G3PCabcpp)
   ATP [cytosol] + Sn-Glycero-3-phosphocholine [periplasm] + H2O [cytosol] => ADP [cytosol] + Sn-Glycero-3-phosphocholine [cytosol] + H+ [cytosol] + Phosphate [cytosol]
   Genes: k141_44_21 and k141_44_22 and k141_44_23 and k141_44_24

134. Sn-glycerol-3-phosphoethanolamine transport via ABC system (periplasm) (G3PEabcpp)
   ATP [cytosol] + Sn-Glycero-3-phosphoethanolamine [periplasm] + H2O [cytosol] => ADP [cytosol] + Sn-Glycero-3-phosphoethanolamine [cytosol] + H+ [cytosol] + Phosphate [cytosol]
   Genes: k141_44_21 and k141_44_22 and k141_44_23 and k141_44_24

135. Sn-glycerol-3-phosphoglycerol transport via ABC system (periplasm) (G3PGabcpp)
   ATP [cytosol] + Glycerophosphoglycerol [periplasm] + H2O [cytosol] => ADP [cytosol] + Glycerophosphoglycerol [cytosol] + H+ [cytosol] + Phosphate [cytosol]
   Genes: k141_44_21 and k141_44_22 and k141_44_23 and k141_44_24

136. Sn-glycerol-3-phosphoethanolamine transport via ABC system (periplasm) (G3PIabcpp)
   ATP [cytosol] + Sn-Glycero-3-phospho-1-inositol [periplasm] + H2O [cytosol] => ADP [cytosol] + Sn-Glycero-3-phospho-1-inositol [cytosol] + H+ [cytosol] + Phosphate [cytosol]
   Genes: k141_44_21 and k141_44_22 and k141_44_23 and k141_44_24

137. Sn-glycerol-3-phosphoserine transport via ABC system (periplasm) (G3PSabcpp)
   ATP [cytosol] + Glycerophosphoserine [periplasm] + H2O [cytosol] => ADP [cytosol] + Glycerophosphoserine [cytosol] + H+ [cytosol] + Phosphate [cytosol]
   Genes: k141_44_21 and k141_44_22 and k141_44_23 and k141_44_24

138. Glucose-6-phosphate transport via phosphate antiport (periplasm) (G6Pt6_2pp)
   D-Glucose 6-phosphate [periplasm] + 2 Phosphate [cytosol] => D-Glucose 6-phosphate [cytosol] + 2 Phosphate [periplasm]
   Genes: k141_996_72

139. L-galactonate transport via proton symport (periplasm) (GALCTNLt2pp)
   L-Galactonate [periplasm] + H+ [periplasm] => L-Galactonate [cytosol] + H+ [cytosol]
   Genes: k141_1098_14

140. D-galactonate transport via proton symport (periplasm) (GALCTNt2pp)
   D-Galactonate [periplasm] + H+ [periplasm] => D-Galactonate [cytosol] + H+ [cytosol]
   Genes: k141_996_97

141. D-galactarte transport via proton symport, reversible (periplasm) (GALCTt2rpp)
   D-Galactarate [periplasm] + H+ [periplasm] => D-Galactarate [cytosol] + H+ [cytosol]
   Genes: k141_1042_12 or k141_354_27 or k141_818_21 or k141_996_97

142. D-galacturonate transport via proton symport, reversible (periplasm) (GALURt2rpp)
   D-Galacturonate [periplasm] + H+ [periplasm] => D-Galacturonate [cytosol] + H+ [cytosol]
   Genes: k141_818_50 or (k141_1079_70 and k141_785_105)

143. D-galactose transport via ABC system (periplasm) (GALabcpp), EC 3.6.3.17
   ATP [cytosol] + D-Galactose [periplasm] + H2O [cytosol] => ADP [cytosol] + D-Galactose [cytosol] + H+ [cytosol] + Phosphate [cytosol]
   Genes: (k141_1079_95 and k141_1079_97 and k141_1079_98) or (k141_787_50 and k141_787_51 and k141_787_52) or (k141_1079_95 and k141_1079_96 and k141_1079_97 and k141_1079_98)

144. D-galactose transport in via proton symport (periplasm) (GALt2pp)
   D-Galactose [periplasm] + H+ [periplasm] => D-Galactose [cytosol] + H+ [cytosol]
   Genes: k141_785_92

145. D-Glucosamine 6-phosphate transport via phosphate antiport (periplasm) (GAM6Pt6_2pp)
   D-Glucosamine 6-phosphate [periplasm] + 2 Phosphate [cytosol] => D-Glucosamine 6-phosphate [cytosol] + 2 Phosphate [periplasm]
   Genes: k141_996_72

146. D-gluconate transport via proton symport, reversible (periplasm) (GLCNt2rpp)
   D-Gluconate [periplasm] + H+ [periplasm] => D-Gluconate [cytosol] + H+ [cytosol]
   Genes: k141_1079_129 or k141_116_77 or k141_42_6 or k141_44_8

147. D-glucarate transport via proton symport, reversible (periplasm) (GLCRt2rpp)
   D-Glucarate [periplasm] + H+ [periplasm] => D-Glucarate [cytosol] + H+ [cytosol]
   Genes: k141_1042_12 or k141_354_27 or k141_818_21 or k141_996_97